A KEGG organism pathway
Organism: Pantoea ananatis AJ13355 (Prokaryotes > Bacteria > Enterobacteria > Pantoea)
Projected from a reference pathway through KEGG orthologs, so not all of it need apply to this organism.

[Reaction sequence 1]
(1) L-Aspartate => Iminoaspartate. L-Aspartate + Oxygen <=> Iminoaspartate + Hydrogen peroxide (R00481, EC 1.4.3.16). Catalysed by L-aspartate oxidase: nadB (PAJ_2191).
(2) Iminoaspartate => Quinolinate. Quinolinate + 2 H2O + Orthophosphate <=> Iminoaspartate + Glycerone phosphate (R04292, EC 2.5.1.72). Catalysed by quinolinate synthase: nadA (PAJ_0514).
(3) Quinolinate => Nicotinate D-ribonucleotide. Nicotinate D-ribonucleotide + Diphosphate + CO2 <=> Quinolinate + 5-Phospho-alpha-D-ribose 1-diphosphate (R03348, EC 2.4.2.19). Catalysed by nicotinate-nucleotide pyrophosphorylase (carboxylating): nadC (PAJ_0084).
(4) Nicotinate D-ribonucleotide <=> Deamino-NAD+. ATP + Nicotinate D-ribonucleotide <=> Diphosphate + Deamino-NAD+ (R03005, EC 2.7.7.1, 2.7.7.18). Catalysed by nicotinate-nucleotide adenylyltransferase: nadD (PAJ_0448); HTH-type transcriptional regulator, transcriptional repressor of NAD biosynthesis genes: nadR (PAJ_3756).
(5) Deamino-NAD+ => NAD+. ATP + Deamino-NAD+ + Ammonia <=> AMP + Diphosphate + NAD+ (R00189, EC 6.3.1.5). Catalysed by NAD+ synthase: nadE (PAJ_1033).

[Further reactions]
  Succinate semialdehyde => Succinate. Succinate semialdehyde + NAD+ + H2O <=> Succinate + NADH + H+ (R00713, EC 1.2.1.16, 1.2.1.24). Catalysed by succinate-semialdehyde dehydrogenase / glutarate-semialdehyde dehydrogenase: ssdA (PAJ_0731), gabD (PAJ_1718), gabD (PAJ_2780); succinate-semialdehyde dehydrogenase: yneI (PAJ_p0100).
  Succinate semialdehyde => Succinate. Succinate semialdehyde + NADP+ + H2O <=> Succinate + NADPH + H+ (R00714, EC 1.2.1.16, 1.2.1.79). Catalysed by succinate-semialdehyde dehydrogenase / glutarate-semialdehyde dehydrogenase: ssdA, gabD; succinate-semialdehyde dehydrogenase: yneI.
  Nicotinate D-ribonucleotide <=> Nicotinate. Nicotinate D-ribonucleotide + Diphosphate + ADP + Orthophosphate <=> Nicotinate + 5-Phospho-alpha-D-ribose 1-diphosphate + ATP + H2O + H+ (R01724, EC 6.3.4.21). Catalysed by nicotinate phosphoribosyltransferase: pncB (PAJ_0695).
  Nicotinate D-ribonucleotide => Nicotinate D-ribonucleoside. Nicotinate D-ribonucleotide + H2O <=> Nicotinate D-ribonucleoside + Orthophosphate (R03346, EC 3.1.3.5). Catalysed by 5'-nucleotidase: nagD (PAJ_0465); 5'/3'-nucleotidase: surE (PAJ_2320); 5'-nucleotidase / UDP-sugar diphosphatase: ushA (PAJ_0362).
  Nicotinate D-ribonucleoside <=> Nicotinate. Nicotinate D-ribonucleoside + Orthophosphate <=> Nicotinate + alpha-D-Ribose 1-phosphate + H+ (R02295, EC 2.4.2.1). Catalysed by purine-nucleoside phosphorylase: deoD (PAJ_2545).
  Deamino-NAD+ => Nicotinate D-ribonucleotide. Deamino-NAD+ + H2O <=> AMP + Nicotinate D-ribonucleotide (R03004, EC 3.6.1.22, 3.6.1.9). Catalysed by NAD+ diphosphatase: nudC (PAJ_3382); nucleoside triphosphate diphosphatase: mazG (PAJ_2351).
  Nicotinamide => Nicotinate. Nicotinamide + H2O <=> Nicotinate + Ammonia (R01268, EC 3.5.1.19). Catalysed by nicotinamidase/pyrazinamidase: pncA (PAJ_1428).
  NAD+ => Nicotinamide D-ribonucleotide. NAD+ + H2O <=> AMP + Nicotinamide D-ribonucleotide (R00103, EC 3.6.1.22, 3.6.1.9). Catalysed by NAD+ diphosphatase: nudC; nucleoside triphosphate diphosphatase: mazG.
  Nicotinamide D-ribonucleotide <=> NAD+. ATP + Nicotinamide D-ribonucleotide <=> Diphosphate + NAD+ (R00137, EC 2.7.7.1, 2.7.7.18). Catalysed by nicotinate-nucleotide adenylyltransferase: nadD; HTH-type transcriptional regulator, transcriptional repressor of NAD biosynthesis genes: nadR.
  NAD+ => NADP+. ATP + NAD+ <=> ADP + NADP+ (R00104, EC 2.7.1.23). Catalysed by NAD+ kinase: ppnK (PAJ_2197).
  NAD+ <=> NADP+. NADPH + NAD+ <=> NADP+ + NADH (R00112, EC 1.6.1.1). Catalysed by NAD(P) transhydrogenase: sthA (PAJ_3056).
  NAD+ => Nicotinamide. NAD+ + Histone N6-acetyl-L-lysine + H2O <=> Nicotinamide + Histone-L-lysine + O-Acetyl-ADP-ribose + H+ (R10633, EC 2.3.1.286). Catalysed by NAD-dependent protein deacetylase/lipoamidase: npdA (PAJ_0853).
  NAD+ => Nicotinamide. NAD+ + Protein N6-acetyl-L-lysine + H2O <=> Nicotinamide + Protein lysine + O-Acetyl-ADP-ribose + H+ (R10634, EC 2.3.1.286). Catalysed by NAD-dependent protein deacetylase/lipoamidase: npdA.
  NAD+ <=> NADP+. NADPH + NAD+ + H+ <=> NADP+ + NADH + H+ (R13176, EC 7.1.1.1). Catalysed by proton-translocating NAD(P)+ transhydrogenase subunit alpha: pntA (PAJ_1325); proton-translocating NAD(P)+ transhydrogenase subunit beta: pntB (PAJ_1324).
  Nicotinamide D-ribonucleotide => Nicotinate D-ribonucleotide. Nicotinamide D-ribonucleotide + H2O <=> Nicotinate D-ribonucleotide + Ammonia (R02322, EC 3.5.1.42). Catalysed by nicotinamide-nucleotide amidase: ygaD (PAJ_2310).
  Nicotinamide D-ribonucleotide => Nicotinamide-beta-riboside. Nicotinamide D-ribonucleotide + H2O <=> Nicotinamide-beta-riboside + Orthophosphate (R02323, EC 3.1.3.5). Catalysed by 5'-nucleotidase: nagD; 5'/3'-nucleotidase: surE; 5'-nucleotidase / UDP-sugar diphosphatase: ushA.
  Nicotinamide-beta-riboside <=> Nicotinamide. Nicotinamide-beta-riboside + Orthophosphate <=> Nicotinamide + alpha-D-Ribose 1-phosphate (R02294, EC 2.4.2.1). Catalysed by purine-nucleoside phosphorylase: deoD.
  Nicotinamide-beta-riboside => Nicotinamide D-ribonucleotide. ATP + Nicotinamide-beta-riboside <=> ADP + Nicotinamide D-ribonucleotide (R02324, EC 2.7.1.22). Catalysed by HTH-type transcriptional regulator, transcriptional repressor of NAD biosynthesis genes: nadR.

Name of this pathway: Nicotinate and nicotinamide metabolism - Pantoea ananatis AJ13355
KEGG pathway paj00760
Class: Metabolism > Metabolism of cofactors and vitamins

[Modules complete in this genome]
  NAD biosynthesis, aspartate => quinolinate => NAD (M00115)
